One subsystem of Lreu_ra_ke (Lactobacillus_reuteri_MM41A_GEM), a genome-scale metabolic model of Limosilactobacillus reuteri: 38 reactions and 24 genes.

- 2 5-Aminolevulinate <-> 2 H2O + Porphobilinogen in the unknownCompartment1. 5-aminolevulinate hydro-lyase (adding 5-aminolevulinate and cyclizing; porphobilinogen-forming), encoded by MBLCLPDI_01857. Included by getKEGGModelFromOrganism (using HMMs)
- H2O + 4 Porphobilinogen <-> 4 Ammonia + Hydroxymethylbilane in the unknownCompartment1. porphobilinogen:(4-[2-carboxyethyl]-3-[carboxymethyl]pyrrol-2-yl)methyltransferase (hydrolysing);, encoded by MBLCLPDI_01858. Included by getKEGGModelFromOrganism (using HMMs)
- Hydroxymethylbilane <-> H2O + Uroporphyrinogen III in the unknownCompartment1. Hydroxymethylbilane hydro-lyase(cyclizing), encoded by MBLCLPDI_01868. Included by getKEGGModelFromOrganism (using HMMs)
- 2 S-Adenosyl-L-methionine + Uroporphyrinogen III <-> 2 S-Adenosyl-L-homocysteine + Precorrin 2 in the unknownCompartment1. S-adenosyl-L-methionine:uroporphyrin-III C-methyltransferase, encoded by MBLCLPDI_01868. Included by getKEGGModelFromOrganism (using HMMs)
- S-Adenosyl-L-methionine + Precorrin 2 <-> S-Adenosyl-L-homocysteine + H+ + Precorrin 3A in the unknownCompartment1. S-adenosyl-L-methionine:precorrin-4 C20-methyltransferase, encoded by MBLCLPDI_01866. Included by getKEGGModelFromOrganism (using HMMs)
- S-Adenosyl-L-methionine + Precorrin 3B <-> S-Adenosyl-L-homocysteine + Precorrin 4 in the unknownCompartment1. S-adenosyl-L-methionine:precorrin-3B C17-methyltransferase, encoded by MBLCLPDI_01870. Included by getKEGGModelFromOrganism (using HMMs)
- S-Adenosyl-L-methionine + Precorrin 4 <-> S-Adenosyl-L-homocysteine + Precorrin 5 in the unknownCompartment1. S-adenosyl-L-methionine:precorrin-4 C11 methyltransferase, encoded by MBLCLPDI_01872. Included by getKEGGModelFromOrganism (using HMMs)
- S-Adenosyl-L-methionine + Cobalt-sirohydrochlorin <-> S-Adenosyl-L-homocysteine + Cobalt-factor III in the unknownCompartment1. S-adenosyl-L-methionine:cobalt-factor-II C20-methyltransferase, encoded by MBLCLPDI_01866. Included by getKEGGModelFromOrganism (using HMMs)
- S-Adenosyl-L-methionine + Cobalt-precorrin 3 <-> S-Adenosyl-L-homocysteine + Cobalt-precorrin 4 in the unknownCompartment1. precorrin-3B C17-methyltransferase, encoded by MBLCLPDI_01870. Included by getKEGGModelFromOrganism (using HMMs)
- S-Adenosyl-L-methionine + Cobalt-precorrin 4 <-> S-Adenosyl-L-homocysteine + Cobalt-precorrin 5A in the unknownCompartment1. cobalt-precorrin-4 methyltransferase, encoded by MBLCLPDI_01872. Included by getKEGGModelFromOrganism (using HMMs)
- S-Adenosyl-L-methionine + Cobalt-precorrin 5B <-> S-Adenosyl-L-homocysteine + Cobalt-precorrin 6 in the unknownCompartment1. S-adenosyl-L-methionine:cobalt-precorrin-5B (C1)-methyltransferase, encoded by MBLCLPDI_01875. Included by getKEGGModelFromOrganism (using HMMs)
- S-Adenosyl-L-methionine + Cobalt-dihydro-precorrin 6 <-> CO2 + S-Adenosyl-L-homocysteine + Cobalt-precorrin 7 in the unknownCompartment1. S-adenosyl-L-methionine:cobalt-precorrin-6B C15-methyltransferase (C12-decarboxylating), encoded by MBLCLPDI_01873. Included by getKEGGModelFromOrganism (using HMMs)
- S-Adenosyl-L-methionine + Cobalt-precorrin 7 <-> S-Adenosyl-L-homocysteine + Cobalt-precorrin 8 in the unknownCompartment1. S-adenosyl-L-methionine:cobalt-precorrin-7 C5-methyltransferase, encoded by MBLCLPDI_01874. Included by getKEGGModelFromOrganism (using HMMs)
- S-Adenosyl-L-methionine + Reduced acceptor + Cobalt-factor III <-> S-Adenosyl-L-homocysteine + Acceptor + Cobalt-precorrin 4 in the unknownCompartment1. S-adenosyl-L-methionine:cobalt-factor III 17-methyltransferase (ring contracting), encoded by MBLCLPDI_01870. Included by getKEGGModelFromOrganism (using HMMs)
- Cobalt-precorrin 8 <-> Cobyrinate in the unknownCompartment1. precorrin-8 11,12-methylmutase, encoded by MBLCLPDI_01876. Included by getKEGGModelFromOrganism (using HMMs)
- 2 H2O + 2 ATP + 2 L-Glutamine + Cobyrinate <-> 2 ADP + 2 Orthophosphate + 2 L-Glutamate + Cob(II)yrinate a,c diamide in the unknownCompartment1. cobyrinate:L-glutamine amido-ligase (ADP-forming), encoded by MBLCLPDI_01878. Included by getKEGGModelFromOrganism (using HMMs)
- 2 H2O + 2 ATP + 2 L-Glutamine + Hydrogenobyrinate <-> 2 ADP + 2 Orthophosphate + 2 L-Glutamate + Hydrogenobyrinate a,c diamide in the unknownCompartment1. Hydrogenobyrinate  <=> Hydrogenobyrinate a,c diamide, encoded by MBLCLPDI_01878. Included by getKEGGModelFromOrganism (using HMMs)
- 4 H2O + 4 ATP + 4 L-Glutamine + Adenosyl cobyrinate a,c diamide <-> 4 ADP + 4 Orthophosphate + 4 L-Glutamate + Adenosyl cobyrinate hexaamide in the unknownCompartment1. adenosylcobyric acid synthase (glutamine-hydrolysing), encoded by MBLCLPDI_01861. Included by getKEGGModelFromOrganism (using HMMs)
- ATP + L-Glutamate + tRNA(Glu) <-> Diphosphate + AMP + L-Glutamyl-tRNA(Glu) in the unknownCompartment1. L-glutamate:tRNA(Glu) ligase (AMP-forming), encoded by MBLCLPDI_01336. Included by getKEGGModelFromOrganism (using HMMs)
- NADPH + H+ + L-Glutamyl-tRNA(Glu) <-> NADP+ + tRNA(Glu) + (S)-4-Amino-5-oxopentanoate in the unknownCompartment1. L-glutamate-semialdehyde: NADP+ oxidoreductase(L-glutamyl-tRNA(Glu)-forming), encoded by MBLCLPDI_01859. Included by getKEGGModelFromOrganism (using HMMs)
- 5-Aminolevulinate <-> (S)-4-Amino-5-oxopentanoate in the unknownCompartment1. (S)-4-Amino-5-oxopentanoate 4,5-aminomutase, encoded by MBLCLPDI_01856. Included by getKEGGModelFromOrganism (using HMMs)
- 2 H2O + 2 ATP + 2 L-Glutamine + Nickel-sirohydrochlorin <-> 2 ADP + 2 Orthophosphate + 2 L-Glutamate + Nickel-sirohydrochlorin a,c-diamide in the unknownCompartment1. Ni-sirohydrochlorin:L-glutamine amido-ligase (ADP-forming), encoded by MBLCLPDI_01878. Included by getKEGGModelFromOrganism (using HMMs)
- ATP + D-1-Aminopropan-2-ol O-phosphate + Adenosyl cobyrinate hexaamide <-> ADP + Orthophosphate + Adenosyl cobinamide phosphate in the unknownCompartment1. adenosylcobyric acid:(R)-1-aminopropan-2-yl phosphate ligase, encoded by MBLCLPDI_01877. Included by getKEGGModelFromOrganism (using HMMs)
- ATP + (R)-1-Aminopropan-2-ol + Adenosyl cobyrinate hexaamide <-> ADP + Orthophosphate + Adenosyl cobinamide in the unknownCompartment1. adenosylcobyric acid:(R)-1-aminopropan-2-ol ligase (ADP-forming), encoded by MBLCLPDI_01877. Included by getKEGGModelFromOrganism (using HMMs)
- NADH + H+ + Cobalt-precorrin 6 <-> NAD+ + Cobalt-dihydro-precorrin 6 in the unknownCompartment1. cobalt-precorrin-6B:NAD+ oxidoreductase, encoded by MBLCLPDI_01869. Included by getKEGGModelFromOrganism (using HMMs)
- H2O + Cobalt-precorrin 5A <-> Acetaldehyde + Cobalt-precorrin 5B in the unknownCompartment1. cobalt-precorrin 5A acylhydrolase, encoded by MBLCLPDI_01871 or MBLCLPDI_01870. Included by getKEGGModelFromOrganism (using HMMs)
- NAD+ + Precorrin 2 <-> NADH + H+ + Sirohydrochlorin in the unknownCompartment1. S-Adenosyl-L-methionine:uroporphyrin-III C-methyltransferase, encoded by MBLCLPDI_01868. Included by getKEGGModelFromOrganism (using HMMs)
- 2 H+ + Siroheme <-> Sirohydrochlorin + Fe2+ in the unknownCompartment1. S-Adenosyl-L-methionine:uroporphyrin-III C-methyltransferase, encoded by MBLCLPDI_01868. Included by getKEGGModelFromOrganism (using HMMs)
- Cobalt ion + Sirohydrochlorin <-> 2 H+ + Cobalt-sirohydrochlorin in the unknownCompartment1. sirohydrochlorin cobalt-lyase, encoded by MBLCLPDI_01867. Included by getKEGGModelFromOrganism (using HMMs)
- Protoporphyrin + Fe2+ <-> Heme + 2 H+ in the unknownCompartment1. protoheme ferro-lyase (protoporphyrin-forming), encoded by MBLCLPDI_01712. Included by getKEGGModelFromOrganism (using HMMs)
- 2 H+ + Fe-coproporphyrin III <-> Coproporphyrin III + Fe2+ in the unknownCompartment1. Fe-coproporphyrin-III ferro-lyase (coproporphyrin-III-forming), encoded by MBLCLPDI_01712. Included by getKEGGModelFromOrganism (using HMMs)
- ATP + Cob(I)alamin <-> Cobamide coenzyme + Triphosphate in the unknownCompartment1. ATP:cob(I)alamin Co-beta-adenosyltransferase, encoded by MBLCLPDI_01881 or MBLCLPDI_01893. Included by getKEGGModelFromOrganism (using HMMs)
- ATP + Cob(I)yrinate a,c diamide <-> Triphosphate + Adenosyl cobyrinate a,c diamide in the unknownCompartment1. ATP:cob(I)yrinic acid-a,c-diamide Cobeta-adenosyltransferase, encoded by MBLCLPDI_01881 or MBLCLPDI_01893. Included by getKEGGModelFromOrganism (using HMMs)
- Nicotinate D-ribonucleotide + Dimethylbenzimidazole <-> H+ + Nicotinate + N1-(5-Phospho-alpha-D-ribosyl)-5,6-dimethylbenzimidazole in the unknownCompartment1. Nicotinate-nucleotide:dimethylbenzimidazole phospho-D-ribosyltransferase, encoded by MBLCLPDI_01851. Included by getKEGGModelFromOrganism (using HMMs)
- NADP+ + Precorrin 6Y <-> NADPH + H+ + Precorrin 6X in the unknownCompartment1. precorrin-6Y:NADP+ oxidoreductase, encoded by MBLCLPDI_01869. Included by getKEGGModelFromOrganism (using HMMs)
- Precorrin 8X <-> Hydrogenobyrinate in the unknownCompartment1. precorrin 8X 11,12-methylmutase, encoded by MBLCLPDI_01876. Included by getKEGGModelFromOrganism (using HMMs)
- L-Threonine O-3-phosphate -> CO2 + D-1-Aminopropan-2-ol O-phosphate in the unknownCompartment1. L-threonine-O-3-phosphate carboxy-lyase, encoded by MBLCLPDI_01879. Included by getKEGGModelFromOrganism (using HMMs)
- ATP + Cobinamide -> Triphosphate + Adenosyl cobinamide in the unknownCompartment1. ATP:cobinamide Cobeta-adenosyltransferase, encoded by MBLCLPDI_01881 or MBLCLPDI_01893. Included by getKEGGModelFromOrganism (using HMMs)

Genes: MBLCLPDI_01857, MBLCLPDI_01858, MBLCLPDI_01712, MBLCLPDI_01881, MBLCLPDI_01893, MBLCLPDI_01856, MBLCLPDI_01868, MBLCLPDI_01866, MBLCLPDI_01859, MBLCLPDI_01851, MBLCLPDI_01869, MBLCLPDI_01876, MBLCLPDI_01870, MBLCLPDI_01872, MBLCLPDI_01878, MBLCLPDI_01861, MBLCLPDI_01336, MBLCLPDI_01867, MBLCLPDI_01877, MBLCLPDI_01879, MBLCLPDI_01871, MBLCLPDI_01875, MBLCLPDI_01873, MBLCLPDI_01874

Subsystem: Porphyrin and chlorophyll metabolism